Lipopolysaccharide Biosynthesis / Recycling in an organism or community that the file does not name
Subsystem of Putida_base (Unsaif/metabolic_modelling_advancements), a genome-scale metabolic model of an organism or community that the file does not name. It holds 45 reactions and 26 genes.
The model file names no subsystems; reactions are grouped by the subsystem or pathway that their identifiers have in BiGG, VMH, KEGG or MetaCyc, so a group may be only a fragment of its pathway.

reaction | equation | compartment | EC | gene rule | PMID
3-deoxy -D-manno-octulosonic -acid 8-phosphate synthase | D-Arabinose 5-phosphate + H2O + Phosphoenolpyruvate -> 3-Deoxy-D-manno-octulosonate 8-phosphate + Phosphate | cytosol | 2.5.1.55 | NP_743962.1 | -
3-deoxy-manno-octulosonate-8-phosphatase | H2O + 3-Deoxy-D-manno-octulosonate 8-phosphate -> 3-Deoxy-D-manno-2-octulosonate + Phosphate | cytosol | 3.1.3.45 | NP_743117.1 | -
3-deoxy-manno-octulosonate cytidylyltransferase | CTP + 3-Deoxy-D-manno-2-octulosonate -> CMP-3-deoxy-D-manno-octulosonate + Diphosphate | cytosol | 2.7.7.38 | NP_744057.1 | -
3-deoxy-D-manno-octulosonic acid transferase | CMP-3-deoxy-D-manno-octulosonate + 2,3,2'3'-Tetrakis(beta-hydroxymyristoyl)-D-glucosaminyl-1,6-beta-D-glucosamine 1,4'-bisphosphate -> CMP + H+ + KDO-lipid IV(A) | cytosol | 2.4.99.12 | NP_747031.1 | -
3-deoxy-D-manno-octulosonic acid transferase | CMP-3-deoxy-D-manno-octulosonate + KDO-lipid IV(A) -> CMP + H+ + KDO(2)-lipid IV(A) | cytosol | 2.4.99.13 | NP_747031.1 | -
Endotoxin Synthesis (lauroyl transferase) | Dodecanoyl-ACP (n-C12:0ACP) + KDO(2)-lipid IV(A) -> Acyl carrier protein + KDO(2)-lipid IV(A) with laurate | cytosol | 2.3.1.241 | NP_743891.1 | -
UDP-N-acetylglucosamine acyltransferase | (R)-3-Hydroxytetradecanoyl-[acyl-carrier protein] + UDP-N-acetyl-D-glucosamine <-> Acyl carrier protein + UDP-3-O-(3-hydroxytetradecanoyl)-N-acetylglucosamine | cytosol | 2.3.1.129 | NP_743760.1 or (NP_743760.1 and NP_744069.1) | -
UDP-3-O-acetylglucosamine deacetylase | H2O + UDP-3-O-(3-hydroxytetradecanoyl)-N-acetylglucosamine -> Acetate + UDP-3-O-(3-hydroxytetradecanoyl)-D-glucosamine | cytosol | 3.5.1.108 | NP_743502.1 | -
UDP-3-O-(3-hydroxymyristoyl)glucosamine acyltransferase | (R)-3-Hydroxytetradecanoyl-[acyl-carrier protein] + UDP-3-O-(3-hydroxytetradecanoyl)-D-glucosamine -> Acyl carrier protein + H+ + UDP-2,3-bis(3-hydroxytetradecanoyl)glucosamine | cytosol | 2.3.1.191 | NP_743758.1 | -
Lipid A disaccaride synthase | 2,3-Bis(3-hydroxytetradecanoyl)-beta-D-glucosaminyl 1-phosphate + UDP-2,3-bis(3-hydroxytetradecanoyl)glucosamine -> H+ + Lipid A Disaccharide + UDP | cytosol | 2.4.1.182 | NP_743761.1 | -
Tetraacyldisaccharide 4'kinase | ATP + Lipid A Disaccharide -> ADP + H+ + 2,3,2'3'-Tetrakis(beta-hydroxymyristoyl)-D-glucosaminyl-1,6-beta-D-glucosamine 1,4'-bisphosphate | cytosol | 2.7.1.130 | NP_744055.1 | -
UDP-sugar hydrolase | H2O + UDP-2,3-bis(3-hydroxytetradecanoyl)glucosamine -> 2 H+ + 2,3-Bis(3-hydroxytetradecanoyl)-beta-D-glucosaminyl 1-phosphate + UMP | cytosol | 3.6.1.54 | NP_745046.1 or NP_746620.1 | -
Endotoxin Synthesis (myristoyl transferase) | KDO(2)-lipid IV(A) with laurate + Myristoyl-ACP (n-C14:0ACP) -> Acyl carrier protein + KDO(2)-lipid (A) | cytosol | 2.3.1.243 | - | -
Heptosyltransferase I (LPS core synthesis) | ADP-L-glycero-D-manno-heptose + KDO(2)-lipid (A) -> ADP + H+ + Heptosyl-kdo2-lipidA | cytosol | 2.4 | NP_742509.1 | -
Heptosyltransferase II (LPS core synthesis) | ADP-L-glycero-D-manno-heptose + Heptosyl-kdo2-lipidA -> ADP + H+ + Heptosyl-heptosyl-kdo2-lipidA | cytosol | 2 | NP_742508.1 | -
Glucosyltransferase (LPS core synthesis) (glucosyl-(1->4Hep1)-heptosyl-(1->3)-heptosyl-(1->5)-kdo2-lipidA) | Heptosyl-heptosyl-kdo2-lipidA + UDPglucose -> H+ + UDP + Glucosyl-heptosyl-heptosyl-kdo2-lipidA | cytosol | - | - | -
Heptosyltransferase (LPS core synthesis) (heptosyl-(1->3Hep2)-glucosyl-(1->4Hep1)-heptosyl-(1->3)-heptosyl-(1->5)-kdo2-lipidA) | ADP-L-glycero-D-manno-heptose + Glucosyl-heptosyl-heptosyl-kdo2-lipidA -> ADP + H+ + Heptosyl-glucosyl-heptosyl-heptosyl-kdo2-lipidA | cytosol | - | - | -
Geobacter metallireucens modelified lipid A transport via ABC system (periplasm) | ATP [cytosol] + H2O [cytosol] + Heptosyl-glucosyl-heptosyl-heptosyl-kdo2-lipidA [cytosol] -> ADP [cytosol] + H+ [cytosol] + Phosphate [cytosol] + Heptosyl-glucosyl-heptosyl-heptosyl-kdo2-lipidA [periplasm] | several | - | NP_744268.1 | -
4-amino-4-deoxy-L-arabinotransferase (LPS lipid A modification, periplasmic face of membrane)) | Undecaprenyl phosphate-4-amino-4-deoxy-L-arabinose + Heptosyl-glucosyl-heptosyl-heptosyl-kdo2-lipidA -> Undecaprenyl phosphate + 4-Amino-4-deoxy-L-arabinose modified core oligosaccharide lipid A (G. metallireducens, variant 1) | periplasm | - | NP_742203.1 | -
G. metallireducens core lipid A transport via ABC system (periplasm to extracellular) | ATP [cytosol] + H2O [cytosol] + 4-Amino-4-deoxy-L-arabinose modified core oligosaccharide lipid A (G. metallireducens, variant 1) [periplasm] -> ADP [cytosol] + H+ [cytosol] + Phosphate [cytosol] + 4-Amino-4-deoxy-L-arabinose modified core oligosaccharide lipid A (G. metallireducens, variant 1) [extracellular space] | several | - | - | -
Undecaprenyl phosphate transport (cytoplasm to periplasm) | Undecaprenyl phosphate [periplasm] -> Undecaprenyl phosphate [cytosol] | several | - | - | -
LPS heptose kinase I (LPS core synthesis) | ATP + Heptosyl-heptosyl-kdo2-lipidA -> ADP + H+ + Phospho-heptosyl-heptosyl-kdo2-lipidA | cytosol | - | NP_742511.1 | -
Heptosyltransferase III (LPS core synthesis) | ADP-L-glycero-D-manno-heptose + Phospho-heptosyl-heptosyl-kdo2-lipidA -> ADP + H+ + Heptosyl-phospho-heptosyl-heptosyl-kdo2-lipidA | cytosol | - | - | -
LPS heptose kinase II (LPS core synthesis) | ATP + Heptosyl-phospho-heptosyl-heptosyl-kdo2-lipidA -> ADP + H+ + Phospho-heptosyl-phospho-heptosyl-heptosyl-kdo2-lipidA | cytosol | - | - | -
3-deoxy-D-manno-octulosonic acid transferase III (LPS core biosynthesis) | CMP-3-deoxy-D-manno-octulosonate + Phospho-heptosyl-phospho-heptosyl-heptosyl-kdo2-lipidA -> CMP + H+ + Kdo-phospho-heptosyl-phospho-heptosyl-heptosyl-kdo2-lipidA | cytosol | - | - | -
Rhamnosyltransferase I (LPS core biosynthesis) | DTDP-L-rhamnose + Kdo-phospho-heptosyl-phospho-heptosyl-heptosyl-kdo2-lipidA -> DTDP + H+ + Inner core oligosaccharide lipid A (E coli) | cytosol | - | - | -
Glucosyltransferase I (LPS core synthesis) | Inner core oligosaccharide lipid A (E coli) + UDPglucose -> Glucosyl-inner core oligosaccharide lipid A + H+ + UDP | cytosol | - | NP_742510.1 | -
Galactosyltransferase I (LPS core synthesis) | Glucosyl-inner core oligosaccharide lipid A + UDPglucose -> Galactosyl-glucosyl-inner core oligosaccharide lipid A + H+ + UDP | cytosol | - | - | -
Glucosyltransferase II (LPS core synthesis) | Galactosyl-glucosyl-inner core oligosaccharide lipid A + UDPglucose -> Glucosyl-galactosyl-glucosyl-inner core oligosaccharide lipid A + H+ + UDP | cytosol | - | - | -
Glucosyltransferase III (LPS core synthesis) | Glucosyl-galactosyl-glucosyl-inner core oligosaccharide lipid A + UDPglucose -> Glucosyl-glucosyl-galactosyl-glucosyl-inner core oligosaccharide lipid A + H+ + UDP | cytosol | - | - | -
Heptosyltransferase IV (LPS core synthesis) | ADP-L-glycero-D-manno-heptose + Glucosyl-glucosyl-galactosyl-glucosyl-inner core oligosaccharide lipid A -> ADP + Core oligosaccharide lipid A + H+ | cytosol | 2.4.1.56 | - | -
Core oligosaccharide lipid A transport via ABC system (periplasm) | ATP [cytosol] + Core oligosaccharide lipid A [cytosol] + H2O [cytosol] -> ADP [cytosol] + H+ [cytosol] + Phosphate [cytosol] + Core oligosaccharide lipid A [periplasm] | several | - | NP_744268.1 or NP_745604.1 | -
Core oligosaccharide lipid A transport via vector (periplasm to extracellular) | Core oligosaccharide lipid A [periplasm] -> Core oligosaccharide lipid A [extracellular space] | several | - | - | -
Lipid A transport via ABC system (periplasm) | ATP [cytosol] + H2O [cytosol] + KDO(2)-lipid (A) [cytosol] -> ADP [cytosol] + H+ [cytosol] + Phosphate [cytosol] + KDO(2)-lipid (A) [periplasm] | several | - | NP_744268.1 or NP_745604.1 | -
Phosphoethanolamine transferase (c-C16:1) | KDO(2)-lipid (A) + Phosphatidylethanolamine (dihexadec-9enoyl, n-C16:1) -> 1,2-Diacyl-sn-glycerol (dihexadec-9-enoyl, n-C16:1) + Phosphoethanolamine KDO(2)-lipid (A) | periplasm | - | NP_746701.1 | -
Phosphoethanolamine lipid A transport via vector (periplasm to extracellular) | Phosphoethanolamine KDO(2)-lipid (A) [periplasm] -> Phosphoethanolamine KDO(2)-lipid (A) [extracellular space] | several | - | - | -
Phosphoethanolamine transferase (c-C16:1) | KDO(2)-lipid (A) + Phosphatidylethanolamine (dioctadec-11-enoyl, n-C18:1) -> 1,2-Diacyl-sn-glycerol (dioctadec-11-enoyl, n-C18:1) + Phosphoethanolamine KDO(2)-lipid (A) | periplasm | - | NP_746701.1 | -
Sedoheptulose 7-phosphate isomerase | Sedoheptulose 7-phosphate -> D-Glycero-D-manno-heptose 7-phosphate | cytosol | 5.3.1.28 | NP_743483.1 or NP_747451.1 | -
D-glycero-D-manno-heptose 7-phosphate kinase | ATP + D-Glycero-D-manno-heptose 7-phosphate -> ADP + D-Glycero-D-manno-heptose 1,7-bisphosphate + H+ | cytosol | - | NP_743991.2 or NP_747037.1 | -
D-glycero-D-manno-heptose 1,7-bisphosphate phosphatase | D-Glycero-D-manno-heptose 1,7-bisphosphate + H2O -> D-Glycero-D-manno-heptose 1-phosphate + Phosphate | cytosol | - | NP_744061.1 | -
D-glycero-D-manno-hepose 1-phosphate adenyltransferase | ATP + D-Glycero-D-manno-heptose 1-phosphate + H+ -> ADP-D-glycero-D-manno-heptose + Diphosphate | cytosol | 2.7.7.70 | NP_743991.2 or NP_747037.1 | -
ADP-D-glycero-D-manno-heptose epimerase | ADP-D-glycero-D-manno-heptose -> ADP-L-glycero-D-manno-heptose | cytosol | 5.1.3.20 | - | -
UDP-glucuronate C-4'' decarboxylase | NAD+ + UDP-D-glucuronate -> CO2 + NADH + UDP-4-keto-pyranose | cytosol | 1.1.1.305 | - | -
UDP-4''-ketopentose:UDP-4-amino-4-deoxy-L-arabinose aminotransferase | L-Glutamate + UDP-4-keto-pyranose <-> 2-Oxoglutarate + Uridine 5''-diphospho-{beta}-4-deoxy-4-amino-L-arabinose | cytosol | 2.6.1.87 | - | -
Transport (cytoplasm to periplasm) | Undecaprenyl phosphate-4-amino-4-deoxy-L-arabinose [cytosol] -> Undecaprenyl phosphate-4-amino-4-deoxy-L-arabinose [periplasm] | several | - | - | -

Genes: NP_744268.1, NP_745604.1, NP_743891.1, NP_742510.1, NP_743991.2, NP_747037.1, NP_744061.1, NP_742511.1, NP_742509.1, NP_742508.1, NP_744057.1, NP_743117.1, NP_743962.1, NP_742203.1, NP_743761.1, NP_747031.1, NP_746701.1, NP_743483.1, NP_747451.1, NP_744055.1, NP_743758.1, NP_743760.1, NP_744069.1, NP_743502.1, NP_745046.1, NP_746620.1